One subsystem of Lactobacillus fermentum strain BFE 6620 (Tjmoutinho/Lactobacillus), a genome-scale metabolic model of Limosilactobacillus fermentum: 5 reactions and 5 genes.
The model file names no subsystems; reactions are grouped by the subsystem or pathway that their identifiers have in BiGG, VMH, KEGG or MetaCyc, so a group may be only a fragment of its pathway.

1. ATP:D-glyceraldehyde 3-phosphotransferase, EC 2.7.1.28
   ATP + D-Glyceraldehyde <=> ADP + H+ + Glyceraldehyde3-phosphate  (cytosol)
   Genes: 1613_._137_._peg_._929

2. D-Glucitol:NAD+ 2-oxidoreductase, EC 1.1.1.124, 1.1.1.138, 1.1.1.14
   NAD + Sorbitol <=> NADH + H+ + D-Fructose  (cytosol)
   Genes: 1613_._137_._peg_._911

3. ATP:D-fructose 1-phosphotransferase, EC 2.7.1.3
   ATP + D-Fructose <=> ADP + H+ + D-fructose-1-phosphate  (cytosol)
   Genes: 1613_._137_._peg_._341

4. ATP:D-fructose-1-phosphate 6-phosphotransferase, EC 2.7.1.56
   ATP + D-fructose-1-phosphate <=> ADP + H+ + D-fructose-1,6-bisphosphate  (cytosol)
   Genes: 1613_._137_._peg_._2104

5. L-Rhamnulose-1-phosphate lactaldehyde-lyase, EC 4.1.2.19
   L-Rhamnulose 1-phosphate <=> Glycerone-phosphate + L-Lactaldehyde  (cytosol)
   Genes: 1613_._137_._peg_._1197

Genes: 1613_._137_._peg_._929, 1613_._137_._peg_._2104, 1613_._137_._peg_._341, 1613_._137_._peg_._911, 1613_._137_._peg_._1197

Subsystem: Fructose and mannose metabolism